One subsystem of 1196160.3 (emmamglass/PATHGENN), a genome-scale metabolic model of Listeria monocytogenes serotype 4b str. 81-0592: 4 reactions and 3 genes.
The model file names no subsystems; reactions are grouped by the subsystem or pathway that their identifiers have in BiGG, VMH, KEGG or MetaCyc, so a group may be only a fragment of its pathway.
Identifiers like lmf:LMOf2365_1173 are KEGG genes, often of other species, which seem to stand in for this genome's matching genes.

1. Propanal:Nad+ Oxidoreductase (Coa-Acylating), EC 1.2.1.-, 1.2.1.87
   Propanal + NAD + CoA <-> Propionyl-CoA + NADH + H+  (cytosol)
   Genes: lmf:LMOf2365_1173

2. 2-Hydroxy-5-Methyl-Cis,Cis-Muconate 2-Oxo-5-Methyl-Cis-Muconate Isomerase, EC 5.3.2.-
   2-Hydroxy-5-methyl-cis,cis-muconate <-> 2-Oxo-5-methyl-cis-muconate  (cytosol)
   Genes: lmf:LMOf2365_2536

3. 4-Methylcatechol:oxygen 2,3-oxidoreductase(decyclizing), EC 1.13.11.2
   4-Methylcatechol + O2 -> 2-Hydroxy-5-methyl-cis,cis-muconic semialdehyde + H+  (cytosol)
   Genes: lmf:LMOf2365_0677

4. 3-Methylcatechol:oxygen 2,3-oxidoreductase(decyclizing), EC 1.13.11.2
   3-Methylcatechol + O2 -> 2-Hydroxy-6-oxo-hept-2,4-dienoate + H+  (cytosol)
   Genes: lmf:LMOf2365_0677

Genes: lmf:LMOf2365_1173, lmf:LMOf2365_2536, lmf:LMOf2365_0677

Subsystem: Xylene degradation